Cholesterol metabolism in Methanosarcina acetivorans C2A
Subsystem of Published model iMB745, a genome-scale metabolic model of Methanosarcina acetivorans C2A. It holds 1 reaction and 4 genes.
The model file names no subsystems; reactions are grouped by the subsystem or pathway that their identifiers have in BiGG, VMH, KEGG or MetaCyc, so a group may be only a fragment of its pathway.

1. Farnesyltranstransferase (FRTT), EC 2.5.1.29
   frdp + ipdp → ggdp + ppi  (cytoplasm)
   Genes: MA_RS09525 or uppS or MA_RS21655 or MA_RS23015